One subsystem of Opt83333_1.gapfilled (migp11/consistency-analysis), a genome-scale metabolic model of an organism or community that the file does not name: 4 reactions and 4 genes.

- L-Fucose ⇌ L-Fuculose in the cytosol. L-Fucose ketol-isomerase (EC 5.3.1.25, 5.3.1.3), encoded by peg.2758.
- ATP + L-Fuculose ⇌ ADP + L-Fuculose1-phosphate in the cytosol. ATP:L-fuculose 1-phosphotransferase (EC 2.7.1.51), encoded by peg.2759.
- L-Fuculose1-phosphate ⇌ Glycerone-phosphate + L-Lactaldehyde in the cytosol. L-Fuculose-1-phosphate lactaldehyde-lyase (EC 4.1.2.17), encoded by peg.2756.
- NAD + 1,2-Propanediol ⇌ H+ + L-Lactaldehyde + NADH in the cytosol. Propane-1,2-diol:NAD+ oxidoreductase (EC 1.1.1.77), encoded by peg.2755.

Genes: peg.2758, peg.2756, peg.2755, peg.2759

Subsystem: L-fucose utilization